Peroxisome - Staphylococcus aureus subsp. aureus HO 5096 0412 (MRSA)
KEGG pathway sux04146
Organism: Staphylococcus aureus subsp. aureus HO 5096 0412 (MRSA) (Prokaryotes > Bacteria > Bacilli > Staphylococcus)
Projected from a reference pathway through KEGG orthologs, so not all of it need apply to this organism.
Class: Cellular Processes > Transport and catabolism

Genes
- fadE (SAEMRSA15_01920): putative acyl-CoA synthetase [K01897; EC 6.2.1.3]
- mvaK1 (SAEMRSA15_05180): mevalonate kinase [K00869; EC 2.7.1.36]
- citC (SAEMRSA15_16040): isocitrate dehydrogenase [K00031; EC 1.1.1.42]
- SAEMRSA15_11810: catalase [K03781; EC 1.11.1.6]
- sodM (SAEMRSA15_01000): superoxide dismutase [K04564; EC 1.15.1.1]
- sodA (SAEMRSA15_14730): superoxide dismutase [K04564; EC 1.15.1.1]
